Folate metabolism in Staphylococcus aureus M0770
Subsystem of AGORA2 Staphylococcus aureus M0770, a genome-scale metabolic model of Staphylococcus aureus M0770, version 2.01. It holds 24 reactions and 18 genes.

reaction | equation | compartment | EC | gene rule | PMID
ADCS: 4-amino-4-deoxychorismate synthase | chorismate + L-glutamine -> 4-amino-4-deoxychorismate + L-glutamate | cytosol | 2.6.1.85 | 1158696.3.1704_21.peg or 1158696.3.1705_22.peg | -
ADCL: 4-aminobenzoate synthase | 4-amino-4-deoxychorismate -> 4-Aminobenzoate + H+ + Pyruvate | cytosol | 4.1.3.38 | 1158696.3.1705_22.peg or 1158696.3.1706.peg | -
DHPS: dihydropteroate synthase | 2-Amino-4-hydroxy-6-hydroxymethyl-7,8-dihydropteridine + 4-Aminobenzoate -> Dihydropteroate + H2O | cytosol | 2.5.1.15 | U3E_RS11860 | -
DHFS: dihydrofolate synthase | ATP + Dihydropteroate + L-glutamate -> ADP + 7,8-Dihydrofolate + H+ + phosphate | cytosol | 6.3.2.12 | 1158696.3.3_11_19.peg | -
DHFOR2: dihydrofolate reductase | 7,8-Dihydrofolate + NADP+ <-> Folate + NADPH | cytosol | 1.5.1.3 | U3E_RS16620 | -
DHFR: Dihydrofolate Reductase | 7,8-Dihydrofolate + H+ + NADPH <-> NADP+ + 5,6,7,8-Tetrahydrofolate | cytosol | 1.5.1.3 | 1158696.3.2448_12.peg | -
FPGS_tm: TetrahydrofolateL-glutamate gamma-ligase (ADP-forming) | ATP + L-glutamate + 5,6,7,8-Tetrahydrofolate -> ADP + H+ + phosphate + Tetrahydrofolyl-[Glu](2) | cytosol | 6.3.2.17 | 1158696.3.3_11_19.peg | -
FTHFL: Formate-Tetrahydrofolate Ligase | ATP + Formate + 5,6,7,8-Tetrahydrofolate -> 10-Formyltetrahydrofolate + ADP + phosphate | cytosol | 6.3.2.17 | U3E_RS04480 | -
FPGS7: Folylpolyglutamate Synthetase (10Fthf) | 10-Formyltetrahydrofolate + ATP + 4 L-glutamate -> 10-formyltetrahydrofolate-[Glu](5) + ADP + 3 H2O + H+ + phosphate | cytosol | 6.3.2.17 | U3E_RS04145 and U3E_RS04145 | -
MTHFC: Methenyltetrahydrofolate Cyclohydrolase | H2O + 5,10-Methenyltetrahydrofolate <-> 10-Formyltetrahydrofolate + H+ | cytosol | 3.5.4.9 | U3E_RS04480 or (U3E_RS14740 and U3E_RS14740) | -
FOLD3: dihydropteroate synthase | 2-Amino-4-hydroxy-6-hydroxymethyl-7,8-dihydropteridine diphosphate + 4-Aminobenzoate -> Dihydropteroate + Diphosphate | cytosol | 2.5.1.15 | 1158696.3.1505.peg | -
AKP1: alkaline phosphatase (Dihydroneopterin) | 7,8-dihydroneopterin 3-triphosphate(4-) + 3 H2O -> Dihydroneopterin + 2 H+ + 3 phosphate | cytosol | 3.1.3.1 | U3E_RS08935 | -
DHNPA: dihydroneopterin aldolase | Dihydroneopterin -> 2-Amino-4-hydroxy-6-hydroxymethyl-7,8-dihydropteridine + glycolaldehyde | cytosol | 4.1.2.25 | 1158696.3.1506_7.peg | -
HPPK: 2-amino-4-hydroxy-6-hydroxymethyldihydropteridine diphosphokinase | 2-Amino-4-hydroxy-6-hydroxymethyl-7,8-dihydropteridine + ATP -> 2-Amino-4-hydroxy-6-hydroxymethyl-7,8-dihydropteridine diphosphate + AMP + H+ | cytosol | 2.7.6.3 | 1158696.3.1507.peg | -
DAPMDH: Meso-diaminopimelate D-dehydrogenase | meso-2,6-Diaminoheptanedioate + H2O + NADP+ <-> H+ + L-2-Amino-6-oxopimelate + NADPH + Ammonium | cytosol | 1.4.1.16 | 1158696.3.2423.peg | -
DNTPPA: Dihydroneopterin triphosphate pyrophosphatase | 7,8-dihydroneopterin 3-triphosphate(4-) + H2O -> Dihydroneopterin monophosphate + H+ + Diphosphate | cytosol | 3.6.1.- | - | -
DNMPPA: Dihydroneopterin monophosphate dephosphorylase | Dihydroneopterin monophosphate + H2O -> Dihydroneopterin + phosphate | cytosol | 3.6.1.- | - | -
FTHFCL: 5-Formethyltetrahydrofolate Cyclo-Ligase | 5-formyltetrahydrofolate(2-) + ATP -> ADP + 5,10-Methenyltetrahydrofolate + phosphate | cytosol | 6.3.3.2 | U3E_RS17485 | -
MTHFD: Methylenetetrahydrofolate Dehydrogenase (NADP) | 5,10-Methylenetetrahydrofolate + NADP+ <-> 5,10-Methenyltetrahydrofolate + NADPH | cytosol | 1.5.1.5 | U3E_RS14740 and U3E_RS14740 | -
METFR: methylenetetrahydrofolate reductase NADPH2 | 5-Methyltetrahydrofolate + NADP+ <-> 2 H+ + 5,10-Methylenetetrahydrofolate + NADPH | cytosol | 1.5.1.20 | U3E_RS11220 | -
r0120: GTP 7, 8-8, 9-Dihydrolase | GTP + H2O -> Formamidopyrimidine nucleoside triphosphate | cytosol | 3.5.4.16 | U3E_RS12190 | -
r0775: Formamidopyrimidine Nucleoside Triphosphate 7, 8-8, 9-Dihydrolase | Formamidopyrimidine nucleoside triphosphate + H2O -> 2,5-Diaminopyrimidine nucleoside triphosphate + Formate + H+ | cytosol | 3.5.4.16 | U3E_RS12190 | -
r0777: GTP 7, 8-8, 9-Dihydrolase | 2,5-Diaminopyrimidine nucleoside triphosphate -> 2,5-Diamino-6-(5-triphosphoryl-3,4-trihydroxy-2-oxopentyl)- amino-4-oxopyrimidine | cytosol | 3.5.4.16 | U3E_RS12190 | -
r0708: 2-Amino-4-Hydroxy-6- (Erythro-1, 2, 3-Trihydroxypropyl) Dihydropteridine Triphosphate 7, 8-8, 9-Dihydrolase | 7,8-dihydroneopterin 3-triphosphate(4-) + H2O -> 2,5-Diamino-6-(5-triphosphoryl-3,4-trihydroxy-2-oxopentyl)- amino-4-oxopyrimidine | cytosol | 3.5.4.16 | U3E_RS12190 | -